AGORA2 Campylobacter coli 2680: Galactose metabolism
Organism: Campylobacter coli 2680
4 reactions and 10 genes.

reaction | equation | compartment | EC | gene rule | PMID
DDPGALA: 2-dehydro-3-deoxy-6-phosphogalactonate aldolase | 2-Dehydro-3-deoxy-D-galactonate 6-phosphate <-> Glyceraldehyde 3-phosphate + Pyruvate | cytosol | 4.1.2.21 | WP_002784738.1 or CCO111_RS07960 or WP_002791343.1 or dba [WP_002779270.1] | -
GALU: UTP-Glucose-1-Phosphate Uridylyltransferase | D-Glucose 1-phosphate + H+ + UTP <-> Diphosphate + UDPglucose | cytosol | 2.7.7.9 | CCO111_RS07530 or galU [WP_002779506.1] | -
UDPG4E: UDPglucose 4-Epimerase | UDPglucose <-> UDP-D-galactose(2-) | cytosol | 5.1.3.2 | CCO111_RS00110 or WP_002777216.1 or CCO111_RS08890 | -
LHAH: 1,4-Lactone hydroxyacylhydrolase | 1,4-Lactone + H2O <-> 4-Hydroxyacid + H+ | cytosol | - | pth [WP_002778160.1] | -

Genes: WP_002784738.1, CCO111_RS07960, WP_002791343.1, dba, CCO111_RS07530, galU, pth, CCO111_RS00110, WP_002777216.1, CCO111_RS08890